Organism: Mus musculus
Category: Metabolic

Summary
A triglyceride (TG, triacylglycerol, TAG, or triacylglyceride) is an ester derived from glycerol and three fatty acids. Triglycerides are the main constituents of body fat in humans and other animals, as well as vegetable fat. They are also present in the blood to enable the bidirectional transference of adipose fat and blood glucose from the liver, and are a major component of human skin oils (Wikipedia). De novo biosynthesis of triglycerides is also known as the phosphatidic acid pathway, and it is mainly associated with the liver and adipose tissue. All membrane-localized enzymes are coloured dark green in the image. First, dihydroxyacetone phosphate (or glycerone phosphate) from glycolysis is used by the cytosolic enzyme glycerol-3-phosphate dehydrogenase [NAD(+)] to synthesize sn-glycerol 3-phosphate. Second, the mitochondrial outer membrane enzyme glycerol-3-phosphate acyltransferase esterifies an acyl-group to the sn-1 position of sn-glycerol 3-phosphate to form 1-acyl-sn-glycerol 3-phosphate (lysophosphatidic acid or LPA). The next three steps are localized to the endoplasmic reticulum membrane. The enzyme 1-acyl-sn-glycerol-3-phosphate acyltransferase converts LPA into phosphatidic acid (1,2-diacyl-sn-glycerol 3-phosphate) by esterifying an acyl-group to the sn-2 position of the glycerol backbone. Next, magnesium-dependent phosphatidate phosphatase catalyzes the conversion of phosphatidic acid into diacylglycerol. Last, the enzyme diacylglycerol O-acyltransferase synthesizes triacylglycerol from diacylglycerol and a fatty acyl-CoA.

Steps
1. NADH + Dihydroxyacetone phosphate + Hydrogen Ion => NAD + Glycerol 3-phosphate; catalysed by Glycerol-3-phosphate dehydrogenase [NAD(+)], cytoplasmic (Gpd1)
2. Palmityl-CoA + Glycerol 3-phosphate => Coenzyme A + LPA(16:0/0:0); catalysed by Glycerol-3-phosphate acyltransferase 1, mitochondrial (Gpam)
3. Transport: LPA(16:0/0:0) [Mitochondrial Outer Membrane] => LPA(16:0/0:0) [Endoplasmic Reticulum Membrane]
4. LPA(16:0/0:0) + Stearidonoyl-CoA => Coenzyme A + PA(16:0/18:4(6Z,9Z,12Z,15Z)); catalysed by 1-acyl-sn-glycerol-3-phosphate acyltransferase beta (Agpat2)
5. PA(16:0/18:4(6Z,9Z,12Z,15Z)) + Water => DG(16:0/18:4(6Z,9Z,12Z,15Z)/0:0) + Phosphate; catalysed by Phosphatidate phosphatase LPIN1 (Lpin1)
6. DG(16:0/18:4(6Z,9Z,12Z,15Z)/0:0) + Arachidonyl-CoA => Coenzyme A + TG(16:0/18:4(6Z,9Z,12Z,15Z)/20:4(5Z,8Z,11Z,14Z)); catalysed by Diacylglycerol O-acyltransferase 1 (Dgat1)

Linked pathways
Glycolysis via Dihydroxyacetone phosphate

Proteins
Diacylglycerol O-acyltransferase 1 (Dgat1, Q9Z2A7); Glycerol-3-phosphate acyltransferase 1, mitochondrial (Gpam, Q61586); Phosphatidate phosphatase LPIN1 (Lpin1, Q91ZP3); 1-acyl-sn-glycerol-3-phosphate acyltransferase beta (Agpat2, Q8K3K7); Glycerol-3-phosphate dehydrogenase [NAD(+)], cytoplasmic (Gpd1, P13707)

Metabolites
Arachidonyl-CoA; Coenzyme A; DG(16:0/18:4(6Z,9Z,12Z,15Z)/0:0); Dihydroxyacetone phosphate; Glycerol 3-phosphate; Hydrogen Ion; LPA(16:0/0:0); NAD; NADH; PA(16:0/18:4(6Z,9Z,12Z,15Z)); Palmityl-CoA; Phosphate; Stearidonoyl-CoA; TG(16:0/18:4(6Z,9Z,12Z,15Z)/20:4(5Z,8Z,11Z,14Z)); Water

Pathway: De Novo Triacylglycerol Biosynthesis TG(16:0/18:4(6Z,9Z,12Z,15Z)/20:4(5Z,8Z,11Z,14Z)) (SMP0065307, PW066317)